PWY-8328 in an organism or community that the file does not name
Subsystem of L_lactis_310 (DriesClose/Validation-PaRMMoSaHN), a genome-scale metabolic model of an organism or community that the file does not name. It holds 3 reactions.

1. Acetate:CoA ligase (AMP-forming) (rxn00175_c0), EC 6.2.1.1
   ATP + CoA + Acetate → PPi + H+ + AMP + Acetyl-CoA  (cytosol)

2. ATP:acetate adenylyltransferase (rxn00226_c0), EC 6.2.1.1
   ATP + Acetate → PPi + Acetyl adenylate  (cytosol)

3. acetyl adenylate:CoA acetyltransferase (rxn00176_c0), EC 6.2.1.1
   CoA + Acetyl adenylate → H+ + AMP + Acetyl-CoA  (cytosol)